AGORA2 Pseudomonas stutzeri SLG510A3 8: Vitamin B12 metabolism
Organism: Pseudomonas stutzeri SLG510A3 8
18 reactions and 14 genes.
Reactions are grouped by the subsystem they have in other AGORA2 strains.

reaction | equation | compartment | EC | gene rule | PMID
CBIAT: Cobinamide adenyltransferase | ATP + Cobinamide + proton <=> Adenosyl cobinamide + triphosphate(5-) | cytoplasm | 2.5.1.17 | Pseudomonas_stutzeri_SLG510A3_8__.RAST.CDS.1290 | -
ADOCBIK: Adenosyl cobinamide kinase | Adenosyl cobinamide + ATP => Adenosyl cobinamide phosphate + ADP + proton | cytoplasm | 2.7.1.156 | Pseudomonas_stutzeri_SLG510A3_8__.RAST.CDS.1298 | -
ACBIPGT: Adenosyl cobinamide phosphate guanyltransferase | Adenosyl cobinamide phosphate + GTP + proton => Adenosine-GDP-cobinamide + Diphosphate | cytoplasm | 2.7.1.156 | Pseudomonas_stutzeri_SLG510A3_8__.RAST.CDS.1298 | -
ADOCBLS: Adenosylcobalamin 5-phosphate synthase | Adenosine-GDP-cobinamide + N1-(alpha-D-ribosyl)-5,6-dimethylbenzimidazole => Adenosylcobalamin + GMP + proton | cytoplasm | 3.1.3.73 | Pseudomonas_stutzeri_SLG510A3_8__.RAST.CDS.1301 | -
ADOCBIK2: Adenosyl cobinamide kinase (GTP) | Adenosyl cobinamide + GTP => Adenosyl cobinamide phosphate + GDP + proton | cytoplasm | 2.7.1.156 | Pseudomonas_stutzeri_SLG510A3_8__.RAST.CDS.1298 | -
CPPPGO2: Oxygen Independent coproporphyrinogen-III oxidase | 2 S-Adenosyl-L-methionine + Coproporphyrinogen III => 2 Carbon dioxide + 2 5-Deoxyadenosine + 2 L-methionine + Protoporphyrinogen IX | cytoplasm | 1.3.99.22 | Pseudomonas_stutzeri_SLG510A3_8__.RAST.CDS.2596 or Pseudomonas_stutzeri_SLG510A3_8__.RAST.CDS.2313 or Pseudomonas_stutzeri_SLG510A3_8__.RAST.CDS.2464 | -
PPPGO3: protoporphyrinogen oxidase (anaerobic) | 3 Fumarate + Protoporphyrinogen IX => Protoporphyrin + 3 Succinate | cytoplasm | 1.3.3.4 | - | -
CYRDAR: cob(II)yrinic acid a,c-diamide reductase | 2 Cob(II)yrinate a,c diamide + Nicotinamide adenine dinucleotide - reduced => 2 Cob(I)yrinate a,c diamide + proton + Nicotinamide adenine dinucleotide | cytoplasm | 1.16.8.1 | Pseudomonas_stutzeri_SLG510A3_8__.RAST.CDS.1293 | -
CYRDAAT: cob(I)yrinic acid a,c-diamide adenosyltransferase | ATP + Cob(I)yrinate a,c diamide + proton => Adenosyl cobyrinate diamide + triphosphate(5-) | cytoplasm | 2.5.1.17 | Pseudomonas_stutzeri_SLG510A3_8__.RAST.CDS.1290 | -
ADCYRS: adenosylcobyric acid synthase (glutamine-hydrolysing) | Adenosyl cobyrinate diamide + 4 ATP + 4 L-glutamine + 4 Water => adenosyl-cobyric acid + 4 ADP + 4 L-glutamate + 4 proton + 4 hydrogenphosphate | cytoplasm | 6.3.5.10 | Pseudomonas_stutzeri_SLG510A3_8__.RAST.CDS.1297 | -
ADCPS1: adenosylcobinamide-phosphate synthase | adenosyl-cobyric acid + 1-Aminopropan-2-ol + ATP => Adenosyl cobinamide + ADP + proton + hydrogenphosphate | cytoplasm | 6.3.1.10 | Pseudomonas_stutzeri_SLG510A3_8__.RAST.CDS.1295 | -
ADCPS2: adenosylcobinamide-phosphate synthase | adenosyl-cobyric acid + D-1-Aminopropan-2-ol O-phosphate + ATP => Adenosyl cobinamide phosphate + ADP + proton + hydrogenphosphate | cytoplasm | 6.3.1.10 | Pseudomonas_stutzeri_SLG510A3_8__.RAST.CDS.1295 | -
RZ5PP: alpha-ribazole 5-phosphate phosphatase | N1-(5-Phospho-alpha-D-ribosyl)-5,6-dimethylbenzimidazole + Water => hydrogenphosphate + N1-(alpha-D-ribosyl)-5,6-dimethylbenzimidazole | cytoplasm | 3.1.3.- | Pseudomonas_stutzeri_SLG510A3_8__.RAST.CDS.1300 | -
THRPD: threonine-phosphate decarboxylase | proton + L-Threonine O-3-phosphate => D-1-Aminopropan-2-ol O-phosphate + Carbon dioxide | cytoplasm | 4.1.1.81 | Pseudomonas_stutzeri_SLG510A3_8__.RAST.CDS.1296 | -
UPP3MT3: S adenosyl L methionine uroporphyrinogen III C methyltransferase | S-Adenosyl-L-methionine + Uroporphyrinogen III <=> S-Adenosyl-L-homocysteine + proton + Precorrin 1 | cytoplasm | - | Pseudomonas_stutzeri_SLG510A3_8__.RAST.CDS.1775 or Pseudomonas_stutzeri_SLG510A3_8__.RAST.CDS.2111 or Pseudomonas_stutzeri_SLG510A3_8__.RAST.CDS.3656 | -
P1CM: S adenosyl L methionine precorrin 1 C methyltransferase | S-Adenosyl-L-methionine + Precorrin 1 <=> S-Adenosyl-L-homocysteine + dihydrosirohydrochlorin | cytoplasm | - | Pseudomonas_stutzeri_SLG510A3_8__.RAST.CDS.2111 or Pseudomonas_stutzeri_SLG510A3_8__.RAST.CDS.1775 or Pseudomonas_stutzeri_SLG510A3_8__.RAST.CDS.3656 | -
SHCHD2: sirohydrochlorin dehydrogenase (NAD) | dihydrosirohydrochlorin + Nicotinamide adenine dinucleotide => proton + Nicotinamide adenine dinucleotide - reduced + sirohydrochlorin | cytoplasm | 1.3.1.76, 2.1.1.107 | - | -
SHCHF: sirohydrochlorin ferrochelatase | Fe2+ + sirohydrochlorin => 3 proton + Siroheme | cytoplasm | 2.1.1.107, 1.3.1.76, 4.99.1.4 | Pseudomonas_stutzeri_SLG510A3_8__.RAST.CDS.2111 or Pseudomonas_stutzeri_SLG510A3_8__.RAST.CDS.3656 | -